Biosynthesis of amino acids - Lactobacillus acetotolerans
KEGG pathway lae01230
Organism: Lactobacillus acetotolerans (Prokaryotes > Bacteria > Bacilli > Lactobacillus)
Derived from the reference map by orthology, which does not show that the pathway is active here.
Class: Pathway map

This map presents a modular architecture of the biosynthesis pathways of twenty amino acids, which may be viewed as consisting of the core part and its extensions. The core part is the KEGG module for conversion of three-carbon compounds from glyceraldehyde-3P to pyruvate, together with the pathways around serine and glycine. This KEGG module is the most conserved one in the KEGG MODULE database and is found in almost all the completely sequenced genomes. The extensions are the pathways containing the reaction modules RM001, RM033, RM032, and RM002 for biosynthesis of branched-chain amino acids (left) and basic amino acids (bottom), and the pathways for biosynthesis of histidine and aromatic amino acids (top right). It is interesting to note that the so-called essential amino acids that cannot be synthesized in human and other organisms generally appear in these extensions. Furthermore, the bottom extension of basic amino acids appears to be most divergent containing multiple pathways for lysine biosynthesis and multiple gene sets for arginine biosynthesis.

## Glycolysis, core module involving three-carbon compounds (module M00002, complete in this genome)
1. Glycerone phosphate <=> D-Glyceraldehyde 3-phosphate. D-Glyceraldehyde 3-phosphate <=> Glycerone phosphate (R01015, EC 5.3.1.1). Catalysed by triosephosphate isomerase (TIM): LBAT_1135.
2. D-Glyceraldehyde 3-phosphate <=> 3-Phospho-D-glyceroyl phosphate. D-Glyceraldehyde 3-phosphate + Orthophosphate + NAD+ <=> 3-Phospho-D-glyceroyl phosphate + NADH + H+ (R01061, EC 1.2.1.12). Catalysed by glyceraldehyde 3-phosphate dehydrogenase (phosphorylating): LBAT_1137.
3. 3-Phospho-D-glyceroyl phosphate <=> 3-Phospho-D-glycerate. ATP + 3-Phospho-D-glycerate <=> ADP + 3-Phospho-D-glyceroyl phosphate (R01512, EC 2.7.2.3). Catalysed by phosphoglycerate kinase: LBAT_1136.
4. 3-Phospho-D-glycerate <=> 2-Phospho-D-glycerate. 2-Phospho-D-glycerate <=> 3-Phospho-D-glycerate (R01518, EC 5.4.2.11). Catalysed by 2,3-bisphosphoglycerate-dependent phosphoglycerate mutase: LBAT_0215, LBAT_0395.
5. 2-Phospho-D-glycerate <=> Phosphoenolpyruvate. 2-Phospho-D-glycerate <=> Phosphoenolpyruvate + H2O (R00658, EC 4.2.1.11). Catalysed by enolase 1/2/3: LBAT_0723, LBAT_1573.
6. Phosphoenolpyruvate => Pyruvate. ATP + Pyruvate <=> ADP + Phosphoenolpyruvate (R00200, EC 2.7.1.40). Catalysed by pyruvate kinase: LBAT_0944.

## Pentose phosphate pathway, non-oxidative phase, fructose-6P => ribose-5P (module M00007, complete in this genome)
1. D-Fructose 6-phosphate + D-Glyceraldehyde 3-phosphate <=> D-Erythrose 4-phosphate + D-Xylulose 5-phosphate (R01067, EC 2.2.1.1). Catalysed by transketolase: LBAT_1395.
2. D-Erythrose 4-phosphate + D-Fructose 6-phosphate <=> Sedoheptulose 7-phosphate + D-Glyceraldehyde 3-phosphate. Sedoheptulose 7-phosphate + D-Glyceraldehyde 3-phosphate <=> D-Erythrose 4-phosphate + D-Fructose 6-phosphate (R08575, EC 2.2.1.2). Catalysed by transaldolase: LBAT_1396.
3. Sedoheptulose 7-phosphate + D-Glyceraldehyde 3-phosphate <=> D-Ribose 5-phosphate + D-Xylulose 5-phosphate (R01641, EC 2.2.1.1). Catalysed by transketolase: LBAT_1395.
4. D-Xylulose 5-phosphate <=> D-Ribulose 5-phosphate. D-Ribulose 5-phosphate <=> D-Xylulose 5-phosphate (R01529, EC 5.1.3.1). Catalysed by ribulose-phosphate 3-epimerase: LBAT_0652.
5. D-Ribulose 5-phosphate <=> D-Ribose 5-phosphate. D-Ribose 5-phosphate <=> D-Ribulose 5-phosphate (R01056, EC 5.3.1.6). Catalysed by ribose 5-phosphate isomerase A: LBAT_1252.

## Formaldehyde assimilation, ribulose monophosphate pathway (module M00345, partly present)
1. D-Ribulose 5-phosphate + Formaldehyde <=> D-arabino-Hex-3-ulose 6-phosphate. Reaction R05338. No gene is listed for this step.
2. D-arabino-Hex-3-ulose 6-phosphate <=> D-Fructose 6-phosphate. Reaction R05339. No gene is listed for this step.
3. D-Fructose 6-phosphate <=> D-Fructose 1,6-bisphosphate. ATP + D-Fructose 6-phosphate <=> ADP + D-Fructose 1,6-bisphosphate (R00756, EC 2.7.1.11). Catalysed by 6-phosphofructokinase 1: LBAT_0945.
4. D-Fructose 1,6-bisphosphate <=> D-Glyceraldehyde 3-phosphate. D-Fructose 1,6-bisphosphate <=> Glycerone phosphate + D-Glyceraldehyde 3-phosphate (R01068, EC 4.1.2.13). Catalysed by fructose-bisphosphate aldolase, class II: LBAT_0521.

## Further reactions
* N-Acetyl-L-2-amino-6-oxopimelate => N6-Acetyl-LL-2,6-diaminoheptanedioate. N6-Acetyl-LL-2,6-diaminoheptanedioate + 2-Oxoglutarate <=> N-Acetyl-L-2-amino-6-oxopimelate + L-Glutamate (R04467, EC 2.6.1.-). Catalysed by aminotransferase: LBAT_0833, LBAT_1325.
* N-Succinyl-LL-2,6-diaminoheptanedioate => LL-2,6-Diaminoheptanedioate. N-Succinyl-LL-2,6-diaminoheptanedioate + H2O <=> Succinate + LL-2,6-Diaminoheptanedioate (R02734, EC 3.5.1.18). Catalysed by succinyl-diaminopimelate desuccinylase: LBAT_0809.
* L-Cystathionine => L-Homocysteine. L-Cystathionine + H2O <=> L-Homocysteine + Ammonia + Pyruvate (R01286, EC 4.4.1.13). Catalysed by cysteine-S-conjugate beta-lyase: LBAT_1081.
* L-Methionine => S-Adenosyl-L-methionine. Orthophosphate + Diphosphate + S-Adenosyl-L-methionine <=> ATP + L-Methionine + H2O (R00177, EC 2.5.1.6). Catalysed by S-adenosylmethionine synthetase: LBAT_0506.
* S-Adenosyl-L-homocysteine => S-Ribosyl-L-homocysteine. S-Adenosyl-L-homocysteine + H2O <=> S-Ribosyl-L-homocysteine + Adenine (R00194, EC 3.2.2.9). Catalysed by adenosylhomocysteine nucleosidase: LBAT_1010.
* (S)-1-Pyrroline-5-carboxylate => L-Proline. L-Proline + NADP+ <=> (S)-1-Pyrroline-5-carboxylate + NADPH + H+ (R01251, EC 1.5.1.2). Catalysed by pyrroline-5-carboxylate reductase: LBAT_0061.
* D-Ribose 5-phosphate => 5-Phospho-alpha-D-ribose 1-diphosphate. ATP + D-Ribose 5-phosphate <=> AMP + 5-Phospho-alpha-D-ribose 1-diphosphate (R01049, EC 2.7.6.1). Catalysed by ribose-phosphate pyrophosphokinase: LBAT_0150, LBAT_0265.
* L-Aspartate => L-Asparagine. ATP + L-Aspartate + Ammonia <=> AMP + Diphosphate + L-Asparagine (R00483, EC 6.3.1.1). Catalysed by aspartate--ammonia ligase: LBAT_1546.
* L-Aspartate => L-Asparagine. ATP + L-Aspartate + L-Glutamine + H2O <=> AMP + Diphosphate + L-Asparagine + L-Glutamate (R00578, EC 6.3.5.4). Catalysed by asparagine synthase (glutamine-hydrolysing): LBAT_0181.
* L-Glutamate => L-Glutamine. ATP + L-Glutamate + Ammonia <=> ADP + Orthophosphate + L-Glutamine (R00253, EC 6.3.1.2). Catalysed by glutamine synthetase: LBAT_0577.
* Glycine <=> L-Serine. 5,10-Methylenetetrahydrofolate + Glycine + H2O <=> Tetrahydrofolate + L-Serine (R00945, EC 2.1.2.1). Catalysed by glycine hydroxymethyltransferase: LBAT_0323.
* (S)-1-Pyrroline-5-carboxylate => L-Proline. L-Proline + NAD+ <=> (S)-1-Pyrroline-5-carboxylate + NADH + H+ (R01248, EC 1.5.1.2). Catalysed by pyrroline-5-carboxylate reductase: LBAT_0061.

## Modules complete in this genome
* Glycolysis, core module involving three-carbon compounds (M00002)
* PRPP biosynthesis, ribose-5P => PRPP (M00005)
* Pentose phosphate pathway, non-oxidative phase, fructose-6P => ribose-5P (M00007)
